Nitrogen cycle - Thermomonas aquatica
KEGG pathway thes01310
Organism: Thermomonas aquatica (Prokaryotes > Bacteria > other Gammaproteobacteria > Thermomonas)
Genes are placed on KEGG's reference pathway by orthology. The organism may not use every step.
Class: Pathway map

[Denitrification, nitrate => nitrogen (module M00529, partly present)]
1) Nitrate => Nitrite. Nitrite + Acceptor + H2O <=> Nitrate + Reduced acceptor (R00798, EC 1.7.99.-). Catalysed by nitrate reductase / nitrite oxidoreductase, alpha subunit: FHQ07_07000; nitrate reductase / nitrite oxidoreductase, beta subunit: narH (FHQ07_07005); nitrate reductase gamma subunit: narI (FHQ07_07015).
2) Nitrite => Nitric oxide. Nitric oxide + H2O + Ferricytochrome c <=> Nitrite + Ferrocytochrome c + H+ (R00783, EC 1.7.2.1). Catalysed by nitrite reductase (NO-forming): nirK (FHQ07_13165). Alternatively: Nitric oxide + H2O + Oxidized azurin <=> Nitrite + Reduced azurin + H+ (R00785, EC 1.7.2.1). Catalysed by nitrite reductase (NO-forming): nirK.
3) Nitric oxide => Nitrous oxide. 2 Nitric oxide + 2 Ferrocytochrome c + 2 H+ <=> Nitrous oxide + 2 Ferricytochrome c + H2O (R00294, EC 1.7.2.5). Catalysed by nitric oxide reductase subunit B: FHQ07_13195.
4) Nitrous oxide => Nitrogen. Reaction R02804. No gene is listed for this step.

[Further reactions]
Nitrate => Nitrite. Nitrate + Hydroquinone <=> Nitrite + Quinone + H2O (R09497, EC 1.7.5.1). Catalysed by nitrate reductase / nitrite oxidoreductase, alpha subunit: FHQ07_07000; nitrate reductase / nitrite oxidoreductase, beta subunit: narH; nitrate reductase gamma subunit: narI.
